One subsystem of AGORA2 Bacillus cereus F, a genome-scale metabolic model of Bacillus cereus F, version 2.01: 19 reactions and 39 genes.

1. Acetyl Coenzyme A C-Acetyltransferase, EC 2.3.1.9
   2 Acetyl-CoA <=> Acetoacetyl-CoA + CoA  (cytosol)
   Genes: MW1_RS26850 or (MW1_RS17540 or MW1_RS25125 or MW1_RS19910) or (MW1_RS25125 or MW1_RS17540 or WP_016719010.1 or WP_000552083.1 or MW1_RS19910 or WP_016718229.1 or WP_001206327.1)

2. 2-Aminomuconate Reductase, EC 1.5.1.-
   2-aminomuconate(2-) + H2O + H+ + NADPH => 2-oxoadipate(2-) + NADP+ + Ammonium  (cytosol)
   Genes: WP_000259559.1

3. anthranilate synthase, EC 4.1.3.27
   chorismate + L-glutamine => anthranilate + L-glutamate + H+ + Pyruvate  (cytosol)
   Genes: (MW1_RS06530 and MW1_RS06535) or (WP_000312648.1 or MW1_RS11585)

4. anthranilate phosphoribosyltransferase, EC 2.4.2.18
   anthranilate + 5-Phospho-alpha-D-ribose 1-diphosphate => Diphosphate + N-(5-Phospho-D-ribosyl)anthranilate  (cytosol)
   Genes: MW1_RS06540 or WP_016716897.1

5. phosphoribosylanthranilate isomerase, EC 5.3.1.24
   N-(5-Phospho-D-ribosyl)anthranilate <=> 1-(2-Carboxyphenylamino)-1-deoxy-D-ribulose 5-phosphate  (cytosol)
   Genes: MW1_RS06550

6. indole-3-glycerol-phosphate synthase, EC 4.1.1.48
   1-(2-Carboxyphenylamino)-1-deoxy-D-ribulose 5-phosphate + H+ => C-(3-Indolyl)-glycerol 3-phosphate + CO2 + H2O  (cytosol)
   Genes: MW1_RS06545

7. tryptophan synthase (indoleglycerol phosphate), EC 4.2.1.20
   C-(3-Indolyl)-glycerol 3-phosphate + L-serine => Glyceraldehyde 3-phosphate + H2O + L-tryptophan  (cytosol)
   Genes: (MW1_RS06555 and MW1_RS06560) or MW1_RS22375

8. (1S,2R)-1-C-(indol-3-yl)glycerol 3-phosphate, EC 4.2.1.20
   C-(3-Indolyl)-glycerol 3-phosphate <=> Glyceraldehyde 3-phosphate + Indole  (cytosol)
   Genes: (MW1_RS06555 and MW1_RS06560) or MW1_RS22375

9. tryptophan synthase (indole), EC 4.2.1.122, 4.2.1.20
   Indole + L-serine => H2O + L-tryptophan  (cytosol)
   Genes: (MW1_RS06555 and MW1_RS06560) or MW1_RS22375

10. Tryptophan 2-monooxygenase, EC 1.13.12.3
   O2 + L-tryptophan => CO2 + H2O + Indole-3-acetamide  (cytosol)
   Genes: MW1_RS10185 or MW1_RS09650

11. L-Tryptophan:Oxygen 2, 3-Oxidoreductase (Decyclizing), EC 1.13.11.11, 1.13.11.52
   O2 + L-tryptophan => N-formyl-L-kynurenine  (cytosol)
   Genes: (MW1_RS13295 or WP_016717657.1) or (MW1_RS13295 or WP_016717657.1)

12. N-Formyl-L-Kynurenine Amidohydrolase, EC 3.5.1.9
   N-formyl-L-kynurenine + H2O => L-kynurenine + Formate + H+  (cytosol)
   Genes: MW1_RS13300 or WP_000858052.1

13. anthranilate synthase 2, EC 4.1.3.27
   chorismate + Ammonium => anthranilate + H2O + H+ + Pyruvate  (cytosol)
   Genes: (MW1_RS06530 and MW1_RS06535) or (WP_000312648.1 or MW1_RS11585)

14. 5-(2-Formylethyl)-4,6-dihydroxypicolinate: NADP+ Oxidoreductase
   5-(beta-Formylethyl)-4,6-dihydroxypicolinate + H2O + NADP+ <=> 5-(beta-Carboxyethyl)-4,6-dihydroxypicolinate + 2 H+ + NADPH  (cytosol)
   Genes: MW1_RS12050 or MW1_RS18370 or WP_000414848.1 or WP_016717484.1

15. 5-(2-Formylethyl)-4,6-dihydroxypicolinate: NAD+ Oxidoreductase
   5-(beta-Formylethyl)-4,6-dihydroxypicolinate + H2O + NAD+ <=> 5-(beta-Carboxyethyl)-4,6-dihydroxypicolinate + 2 H+ + NADH  (cytosol)
   Genes: WP_016717484.1 or WP_000414848.1 or MW1_RS18370 or MW1_RS12050

16. 3-Hydroxy-L-Kynurenine Hydrolase, EC 3.7.1.3
   H2O + 3-hydroxy-L-kynurenine => 3-hydroxyanthranilate + L-alanine  (cytosol)
   Genes: WP_000287847.1 or MW1_RS13305

17. Catalase, EC 1.11.1.6
   2 3-hydroxyanthranilate + 4 O2 => Cinnavalininate + 2 Hydrogen peroxide + 4 H+ + 2 superoxide  (cytosol)
   Genes: MW1_RS06080 or WP_016717836.1 or WP_001069174.1 or MW1_RS14620

18. Picolinic Acid Decarboxylase, EC 4.1.1.45
   cis,cis-2-amino-3-(3-oxoprop-1-enyl)but-2-enedioate + H+ => 2-aminomuconate 6-semialdehyde(1-) + CO2  (cytosol)
   Genes: WP_000108802.1

19. serotonin O-methyltransferase
   5-Methyltetrahydrofolate + Serotonin <=> 5-Methoxytryptamine + H+ + 5,6,7,8-Tetrahydrofolate  (cytosol)
   Genes: WP_016716875.1 or MW1_RS06390

Genes: MW1_RS26850, MW1_RS17540, MW1_RS25125, MW1_RS19910, WP_016719010.1, WP_000552083.1, WP_016718229.1, WP_001206327.1, WP_000259559.1, MW1_RS06540, WP_016716897.1, MW1_RS06530, MW1_RS06535, WP_000312648.1, MW1_RS11585, MW1_RS12050, MW1_RS18370, WP_000414848.1, WP_016717484.1, MW1_RS13300, WP_000858052.1, WP_000287847.1, MW1_RS13305, MW1_RS06080, WP_016717836.1, WP_001069174.1, MW1_RS14620, MW1_RS06545, MW1_RS10185, MW1_RS09650, WP_000108802.1, MW1_RS06550, WP_016716875.1, MW1_RS06390, MW1_RS13295, WP_016717657.1, MW1_RS06555, MW1_RS06560, MW1_RS22375

Subsystem: Tryptophan metabolism